One subsystem of EMBL GEMs Weissella cibaria CH2, a genome-scale metabolic model of Weissella cibaria CH2: 9 reactions and 7 genes.
The model file names no subsystems; reactions are grouped by the subsystem or pathway that their identifiers have in BiGG, VMH, KEGG or MetaCyc, so a group may be only a fragment of its pathway.

1. Alanyl aminopeptidase (cys-gly), EC 3.4.13.18
   Cys-Gly + H2O -> L-Cysteine + Glycine  (cytosol)
   Genes: WP_060653670.1

2. Cysteine synthase  Thiosulfate, EC 2.5.1.47, 2.5.1.49, 4.2.99.8
   O-Acetyl-L-serine + Reduced thioredoxin + Thiosulfate <-> Acetate + L-Cysteine + H+ + Sulfite + Oxidized thioredoxin  (cytosol)

3. Sulfate adenyltransferase, EC 2.7.7.4
   ATP + GTP + H2O + Sulfate -> Adenosine 5'-phosphosulfate + GDP + Phosphate + Diphosphate  (cytosol)
   Genes: tuf [WP_010369738_1]

4. Adenylyl-sulfate kinase, EC 2.7.1.25
   Adenosine 5'-phosphosulfate + ATP -> ADP + H+ + 3'-Phosphoadenylyl sulfate  (cytosol)
   Genes: WP_060655127.1

5. Phosphoadenylyl-sulfate reductase (thioredoxin), EC 1.8.4.8
   3'-Phosphoadenylyl sulfate + Reduced thioredoxin -> 2 H+ + Adenosine 3',5'-bisphosphate + Sulfite + Oxidized thioredoxin  (cytosol)
   Genes: trxA [WP_010369700_1]

6. 3',5'-bisphosphate nucleotidase, EC 3.1.3.7
   H2O + Adenosine 3',5'-bisphosphate -> AMP + Phosphate  (cytosol)

7. Serine O-acetyltransferase, EC 2.3.1.30
   Acetyl-CoA + L-Serine <-> O-Acetyl-L-serine + CoA  (cytosol)
   Genes: WP_081276005.1

8. Cysteine synthase, EC 2.5.1.65
   O-Acetyl-L-serine + Hydrogen sulfide -> Acetate + L-Cysteine + H+  (cytosol)
   Genes: WP_060655563.1

9. O-acetyl-L-serine sulfhydrylase, EC 2.5.1.47
   O-Acetyl-L-serine + Thiosulfate -> Acetate + S-Sulfo-L-cysteine  (cytosol)
   Genes: WP_060655476.1

Genes: WP_060655127.1, WP_060653670.1, WP_060655563.1, trxA, tuf, WP_081276005.1, WP_060655476.1

Subsystem: Cysteine Metabolism